AGORA2 Staphylococcus aureus M1188: Squalene and cholesterol synthesis
Organism: Staphylococcus aureus M1188
5 reactions and 5 genes.

- CoA + H+ + Hydroxymethylglutaryl-CoA ⇌ Acetoacetyl-CoA + Acetyl-CoA + H2O in the cytosol. Hydroxymethylglutaryl CoA synthase (EC 2.3.3.10), encoded by U71_RS14360.
- ATP + (R)-mevalonate → (R)-5-phosphonatomevalonate(3-) + ADP + H+ in the cytosol. Mevalonate Kinase (ATP) Cytosol, encoded by U71_RS04465.
- (R)-5-phosphonatomevalonate(3-) + ATP → (R)-5-Diphosphomevalonate + ADP in the cytosol. Phosphomevalonate Kinase, Cytosol, encoded by U71_RS04475.
- (R)-5-Diphosphomevalonate + ATP → ADP + CO2 + Isopentenyl diphosphate + phosphate in the cytosol. Diphosphomevalonate Decarboxylase, Cytosol, encoded by U71_RS04470.
- Isopentenyl diphosphate ⇌ Dimethylallyl diphosphate in the cytosol. Isopentenyl-Diphosphate D-Isomerase (EC 5.3.3.2), encoded by U71_RS13380.

Genes: U71_RS04470, U71_RS14360, U71_RS13380, U71_RS04465, U71_RS04475